One subsystem of AGORA2 Streptococcus agalactiae STIR CD 27, a genome-scale metabolic model of Streptococcus agalactiae STIR CD 27, version 2.01: 4 reactions and 9 genes.

- CDP-3,6-dideoxy-D-glucose ⇌ CDP-3,6-dideoxy-D-mannose in the cytosol. CDP-3,6-dideoxy-D-glucose 2-epimerase, encoded by WP_000717630.1 or SAG0131_RS117010.
- dTTP + D-Glucose 1-phosphate + proton → dTDP-glucose(2-) + Diphosphate in the cytosol. Glucose-1-Phosphate Thymidylyltransferase (EC 2.7.7.24), encoded by SAG0131_RS0110715 or rfbA [WP_000676112.1]. MetaNetX MNXR69063.
- dTDP-glucose(2-) → dTDP-4-dehydro-6-deoxy-alpha-D-glucose(2-) + Water in the cytosol. DTDPglucose 4, 6-Dehydratase (EC 4.2.1.46), encoded by SAG0131_RS113570 or WP_000134281.1 or SAG0131_RS112800. MetaNetX MNXR5009.
- ATP + alpha-D-Ribose 5-phosphate ⇌ ADP + proton + D-Ribose 1,5-bisphosphate in the cytosol. ATP:D-ribose-5-phosphate 1-phosphotransferase, encoded by QOR44_RS05390 [WP_000068109.1] or SAG0131_RS111005.

Genes: WP_000717630.1, SAG0131_RS117010, SAG0131_RS0110715, rfbA, QOR44_RS05390, SAG0131_RS111005, SAG0131_RS113570, WP_000134281.1, SAG0131_RS112800

Subsystem: Nucleotide sugar metabolism